PlantCoreMetabolism v1.3.0 (Toepfer-Lab/cobramod): purinedegradationII(anaerobic)
Organism: an organism or community that the file does not name
8 reactions.

1. 1.2.1.2-RXN:NIL
   NAD + Formate => CARBON-DIOXIDE + NADH  (plastid)

2. 1.2.1.2-RXN:NIL
   NAD + Formate => CARBON-DIOXIDE + NADH  (mitochondrion)

3. FORMATETHFLIG-RXN:Formate--tetrahydrofolate ligase, EC 6.3.4.3
   0.4 H+ [plastid] + Formate [plastid] + Tetrahydrofolate [plastid] + 0.9 ATP [plastid] + 0.1 aATP [plastid] => 0.2 aADP [plastid] + 0.3 aPi [cytoplasm] + 0.7 Pi [cytoplasm] + 0.8 ADP [plastid] + 10-FORMYL-THF [plastid]

4. GLYOHMETRANS-RXN:NIL, EC 2.1.2.1
   L-Serine + Tetrahydrofolate <=> Glycine + H2O + METHYLENE-THF  (cytoplasm)

5. METHYLENETHFDEHYDROG-NADP-RXN:Methylenetetrahydrofolate dehydrogenase (NADP+), EC 1.5.1.5
   NADP + METHYLENE-THF => NADPH + 5-10-METHENYL-THF  (cytoplasm)

6. METHENYLTHFCYCLOHYDRO-RXN:Methenyltetrahydrofolate cyclohydrolase, EC 3.5.4.9
   5-10-METHENYL-THF + H2O => H+ + 10-FORMYL-THF  (cytoplasm)

7. GLYOHMETRANS-RXN:NIL, EC 2.1.2.1
   L-Serine + Tetrahydrofolate <=> METHYLENE-THF + Glycine + H2O  (mitochondrion)

8. GLYOHMETRANS-RXN:NIL, EC 2.1.2.1
   Tetrahydrofolate + L-Serine <=> Glycine + H2O + METHYLENE-THF  (plastid)